Pyruvate metabolism in Sulfolobus islandicus (strain REY15A)
Subsystem of Path2Models BMID000000142477, a genome-scale metabolic model of Sulfolobus islandicus (strain REY15A). It holds 26 reactions and 49 genes.
The model assigns no subsystems; reactions are grouped by the KEGG pathway of their KEGG reaction, so a group may be only a fragment of its pathway. Arrows are two-way because the pipeline did not curate directions.

- CoA + acetoacetyl-CoA(4-) <-> 2 acetyl-CoA(4-) in the intracellular. Acetyl-CoA:acetyl-CoA C-acetyltransferase (EC 2.3.1.16, 2.3.1.9), encoded by SIRE_RS00875 [SiRe_0173] or SIRE_RS01475 [SiRe_0292] or SIRE_RS03625 [SiRe_0713] or SIRE_RS03630 [SiRe_0714] or SIRE_RS11810 [SiRe_2328] or SIRE_RS13030 [SiRe_2580]. KEGG R00238.
- H(+) + CO(2) + reduced ferredoxin + acetyl-CoA(4-) <-> CoA + oxidized ferredoxin + pyruvate in the intracellular. pyruvate:ferredoxin 2-oxidoreductase (CoA-acetylating) (EC 1.2.7.-, 1.2.7.1), encoded by SIRE_RS01715 [SiRe_0338] or SIRE_RS01720 [SiRe_0339] or SIRE_RS01725 [SiRe_0340] or SIRE_RS01840 [SiRe_0363] or SIRE_RS01845 [SiRe_0364] or SIRE_RS01850 [SiRe_0365] or SIRE_RS01855 [SiRe_0366] or porB [SiRe_2379] or SIRE_RS12060 [SiRe_2380] or SIRE_RS12065 [SiRe_2381] or SIRE_RS12070 [SiRe_2382] or SIRE_RS04965 [SiRe_0979] or SIRE_RS12180 [SiRe_2404] or SIRE_RS12185 [SiRe_2405] or SIRE_RS13330 [SiRe_2640]. KEGG R01196.
- H(+) + H(+) + pyruvate + Thiamine diphosphate <-> CO(2) + 2-Hydroxyethyl-ThPP in the intracellular. pyruvate:thiamin diphosphate acetaldehydetransferase (decarboxylating) (EC 1.2.4.1, 2.2.1.6, 4.1.1.1), encoded by SIRE_RS12180 [SiRe_2404] or SIRE_RS12185 [SiRe_2405] or SIRE_RS01985 [SiRe_0391] or SIRE_RS07255 [SiRe_1428] or SIRE_RS10340 [SiRe_2028] or SIRE_RS04965 [SiRe_0979] or SIRE_RS13330 [SiRe_2640] or SIRE_RS01715 [SiRe_0338] or SIRE_RS01720 [SiRe_0339] or SIRE_RS01725 [SiRe_0340] or SIRE_RS01840 [SiRe_0363] or SIRE_RS01845 [SiRe_0364] or SIRE_RS01850 [SiRe_0365] or SIRE_RS01855 [SiRe_0366] or porB [SiRe_2379] or SIRE_RS12060 [SiRe_2380] or SIRE_RS12065 [SiRe_2381] or SIRE_RS12070 [SiRe_2382]. KEGG R00014.
- H(+) + [Dihydrolipoyllysine-residue acetyltransferase] S-acetyldihydrolipoyllysine + Thiamine diphosphate <-> 2-Hydroxyethyl-ThPP + Enzyme N6-(lipoyl)lysine in the intracellular. R03270 (EC 1.2.4.1), encoded by SIRE_RS12180 [SiRe_2404] or SIRE_RS12185 [SiRe_2405] or SIRE_RS04965 [SiRe_0979] or SIRE_RS13330 [SiRe_2640] or SIRE_RS01715 [SiRe_0338] or SIRE_RS01720 [SiRe_0339] or SIRE_RS01725 [SiRe_0340] or SIRE_RS01840 [SiRe_0363] or SIRE_RS01845 [SiRe_0364] or SIRE_RS01850 [SiRe_0365] or SIRE_RS01855 [SiRe_0366] or porB [SiRe_2379] or SIRE_RS12060 [SiRe_2380] or SIRE_RS12065 [SiRe_2381] or SIRE_RS12070 [SiRe_2382]. KEGG R03270.
- H(+) + NADH(2-) + Enzyme N6-(lipoyl)lysine <-> dihydrolipoylprotein + NAD(+) in the intracellular. enzyme N6-(dihydrolipoyl)lysine:NAD+ oxidoreductase (EC 1.8.1.4), encoded by SIRE_RS04965 [SiRe_0979] or SIRE_RS13330 [SiRe_2640] or SIRE_RS12420 [SiRe_2456] or SIRE_RS12425 [SiRe_2457] or SIRE_RS12180 [SiRe_2404] or SIRE_RS12185 [SiRe_2405] or SIRE_RS01715 [SiRe_0338] or SIRE_RS01720 [SiRe_0339] or SIRE_RS01725 [SiRe_0340] or SIRE_RS01840 [SiRe_0363] or SIRE_RS01845 [SiRe_0364] or SIRE_RS01850 [SiRe_0365] or SIRE_RS01855 [SiRe_0366] or porB [SiRe_2379] or SIRE_RS12060 [SiRe_2380] or SIRE_RS12065 [SiRe_2381] or SIRE_RS12070 [SiRe_2382]. KEGG R07618.
- dihydrolipoylprotein + acetyl-CoA(4-) <-> CoA + [Dihydrolipoyllysine-residue acetyltransferase] S-acetyldihydrolipoyllysine in the intracellular. acetyl-CoA:enzyme N6-(dihydrolipoyl)lysine S-acetyltransferase (EC 2.3.1.12), encoded by SIRE_RS04965 [SiRe_0979] or SIRE_RS12180 [SiRe_2404] or SIRE_RS12185 [SiRe_2405] or SIRE_RS13330 [SiRe_2640] or SIRE_RS01715 [SiRe_0338] or SIRE_RS01720 [SiRe_0339] or SIRE_RS01725 [SiRe_0340] or SIRE_RS01840 [SiRe_0363] or SIRE_RS01845 [SiRe_0364] or SIRE_RS01850 [SiRe_0365] or SIRE_RS01855 [SiRe_0366] or porB [SiRe_2379] or SIRE_RS12060 [SiRe_2380] or SIRE_RS12065 [SiRe_2381] or SIRE_RS12070 [SiRe_2382]. KEGG R02569.
- H(+) + NADH(2-) + oxaloacetate <-> NAD(+) + (S)-malate in the intracellular. (S)-malate:NAD+ oxidoreductase (EC 1.1.1.299, 1.1.1.37, 1.1.1.38), encoded by SIRE_RS13240 [SiRe_2622]. KEGG R00342.
- H2O + fumarate(2-) <-> (S)-malate in the intracellular. (S)-malate hydro-lyase (fumarate-forming) (EC 4.2.1.2), encoded by SIRE_RS05170 [SiRe_1020]. KEGG R01082.
- NAD(+) + (S)-malate <-> NADH(2-) + CO(2) + pyruvate in the intracellular. (S)-malate:NAD+ oxidoreductase (decarboxylating) (EC 1.1.1.38, 1.1.1.39, 1.1.1.40, 4.1.1.3), encoded by SIRE_RS11830 [SiRe_2332]. KEGG R00214.
- H(+) + oxaloacetate + GTP <-> CO(2) + GDP(2-) + phosphoenolpyruvate in the intracellular. GTP:oxaloacetate carboxy-lyase (adding GTP;phosphoenolpyruvate-forming) (EC 4.1.1.32), encoded by SIRE_RS02025 [SiRe_0398] or ppcA [SiRe_0068]. KEGG R00431.
- H(+) + CO(2) + phosphoenolpyruvate + IDP <-> ITP(3-) + oxaloacetate in the intracellular. ITP:oxaloacetate carboxy-lyase (adding ITP; phosphoenolpyruvate-forming) (EC 4.1.1.32, 4.1.1.49), encoded by SIRE_RS02025 [SiRe_0398] or ppcA [SiRe_0068]. KEGG R00726.
- H(+) + oxaloacetate + phosphate <-> CO(2) + H2O + phosphoenolpyruvate in the intracellular. phosphate:oxaloacetate carboxy-lyase (adding phosphate;phosphoenolpyruvate-forming) (EC 4.1.1.31), encoded by ppcA [SiRe_0068] or SIRE_RS02025 [SiRe_0398]. KEGG R00345.
- H2O + pyruvate + Ubiquinone <-> CO(2) + acetate + Ubiquinol in the intracellular. pyruvate:ubiquinone oxidoreductase (EC 1.2.5.1), encoded by SIRE_RS05490 [SiRe_1083]. KEGG R03145.
- H(+) + acetate + ATP <-> diphosphate(3-) + acetyl AMP in the intracellular. ATP:acetate adenylyltransferase (EC 6.2.1.1), encoded by SIRE_RS00160 [SiRe_0033] or SIRE_RS03490 [SiRe_0686] or SIRE_RS03615 [SiRe_0711] or SIRE_RS03665 [SiRe_0724] or SIRE_RS03735 [SiRe_0739] or acs [SiRe_2338]. KEGG R00316.
- H(+) + AMP + acetyl-CoA(4-) <-> CoA + acetyl AMP in the intracellular. acetyl adenylate:CoA acetyltransferase (EC 6.2.1.1), encoded by SIRE_RS00160 [SiRe_0033] or SIRE_RS03490 [SiRe_0686] or SIRE_RS03615 [SiRe_0711] or SIRE_RS03665 [SiRe_0724] or SIRE_RS03735 [SiRe_0739] or acs [SiRe_2338]. KEGG R00236.
- H2O + acetyl phosphate(2-) <-> H(+) + acetate + phosphate in the intracellular. Acetyl phosphate phosphohydrolase (EC 3.6.1.7), encoded by SIRE_RS06050 [SiRe_1196]. KEGG R00317.
- CoA + acetate + ATP <-> acetyl-CoA(4-) + ADP + phosphate in the intracellular. Acetate:CoA ligase (ADP-forming) (EC 6.2.1.13), encoded by SIRE_RS00160 [SiRe_0033] or SIRE_RS03490 [SiRe_0686] or SIRE_RS03615 [SiRe_0711] or SIRE_RS03665 [SiRe_0724] or SIRE_RS03735 [SiRe_0739] or acs [SiRe_2338]. KEGG R00229.
- H2O + acetyl-CoA(4-) + 3-methyl-2-oxobutanoate <-> H(+) + CoA + (2S)-2-isopropylmalate(2-) in the intracellular. acetyl-CoA:3-methyl-2-oxobutanoate C-acetyltransferase (thioester-hydrolysing, carboxymethyl-forming) (EC 2.3.3.13, 4.1.3.12), encoded by SIRE_RS01005 [SiRe_0199] or lysS [SiRe_1108] or cimA [SiRe_1872]. KEGG R01213.
- H2O + acetyl-CoA(4-) + glyoxylate <-> H(+) + CoA + (S)-malate in the intracellular. acetyl-CoA:glyoxylate C-acetyltransferase (thioester-hydrolysing, carboxymethyl-forming) (EC 2.3.3.9, 4.1.3.2), encoded by SIRE_RS03745 [SiRe_0741]. KEGG R00472.
- H(+) + oxaloacetate + NADPH <-> NADP(+) + (S)-malate in the intracellular. (S)-malate:NADP+ oxidoreductase (EC 1.1.1.299, 1.1.1.82), encoded by SIRE_RS13240 [SiRe_2622]. KEGG R00343.
- CoA + pyruvate <-> acetyl-CoA(4-) + formate in the intracellular. Acetyl-CoA:formate C-acetyltransferase (EC 1.97.1.4, 2.3.1.54), encoded by SIRE_RS01715 [SiRe_0338] or SIRE_RS01720 [SiRe_0339] or SIRE_RS01725 [SiRe_0340] or SIRE_RS01840 [SiRe_0363] or SIRE_RS01845 [SiRe_0364] or SIRE_RS01850 [SiRe_0365] or SIRE_RS01855 [SiRe_0366] or SIRE_RS04965 [SiRe_0979] or porB [SiRe_2379] or SIRE_RS12060 [SiRe_2380] or SIRE_RS12065 [SiRe_2381] or SIRE_RS12070 [SiRe_2382] or SIRE_RS12180 [SiRe_2404] or SIRE_RS12185 [SiRe_2405] or SIRE_RS13330 [SiRe_2640]. KEGG R00212.
- CO(2) + ADP + phosphoenolpyruvate <-> ATP + oxaloacetate in the intracellular. ATP:oxaloacetate carboxy-lyase (transphosphorylating;phosphoenolpyruvate-forming) (EC 4.1.1.49), encoded by ppcA [SiRe_0068] or SIRE_RS02025 [SiRe_0398]. KEGG R00341.
- pyruvate + ATP <-> H(+) + ADP + phosphoenolpyruvate in the intracellular. ATP:pyruvate 2-O-phosphotransferase (EC 2.7.1.40), encoded by pyk [SiRe_1105] or ndk [SiRe_1765] or ppsA [SiRe_1199]. KEGG R00200.
- H2O + pyruvate + ATP <-> 2 H(+) + AMP + phosphoenolpyruvate + phosphate in the intracellular. ATP:pyruvate,water phosphotransferase (EC 2.7.9.2), encoded by ppsA [SiRe_1199] or pyk [SiRe_1105]. KEGG R00199.
- pyruvate + ribonucleoside triphosphate <-> ribonucleoside diphosphate + phosphoenolpyruvate in the intracellular. NTP:pyruvate O2-phosphotransferase (EC 2.7.1.40), encoded by pyk [SiRe_1105] or ppsA [SiRe_1199]. KEGG R02320.
- succinate(2-) + Ubiquinone <-> Ubiquinol + fumarate(2-) in the intracellular. Succinate:ubiquinone oxidoreductase (EC 1.3.5.1), encoded by SIRE_RS00780 [SiRe_0155] or SIRE_RS00785 [SiRe_0156] or SIRE_RS00790 [SiRe_0157]. KEGG R02164.